One subsystem of EMBL GEMs Clostridium spiroforme DSM 1552, a genome-scale metabolic model of Clostridium spiroforme DSM 1552: 100 reactions and 33 genes.
The model file names no subsystems; reactions are grouped by the subsystem or pathway that their identifiers have in BiGG, VMH, KEGG or MetaCyc, so a group may be only a fragment of its pathway.

- Acetoacetyl-ACP + H+ + NADPH ⇌ (3R)-3-Hydroxyacyl-[acyl-carrier protein] + NADP+ in the cytosol. 3-oxoacyl-[acyl-carrier-protein] reductase (n-C4:0) (EC 1.1.1.100), encoded by fabG [WP_004610607_1].
- (3R)-3-Hydroxyacyl-[acyl-carrier protein] → But-2-enoyl-[acyl-carrier protein] + H2O in the cytosol. 3-hydroxyacyl-[acyl-carrier-protein] dehydratase (n-C4:0) (EC 4.2.1.58), encoded by fabZ [WP_004610605_1].
- But-2-enoyl-[acyl-carrier protein] + H+ + NADH → Butyryl-ACP (n-C4:0ACP) + NAD+ in the cytosol. Enoyl-[acyl-carrier-protein] reductase (NADH) (n-C4:0) (EC 2.3.1.-), encoded by NQ543_RS01285 [WP_004610610_1].
- Butyryl-ACP (n-C4:0ACP) + H+ + Malonyl-[acyl-carrier protein] → 3-Oxohexanoyl-[acyl-carrier protein] + Acyl carrier protein + CO2 in the cytosol. 3-oxoacyl-[acyl-carrier-protein] synthase (n-C6:0) (EC 2.3.1.86), encoded by NQ543_RS01280 [WP_004610611_1] or fabF [WP_039904721_1].
- 3-Oxohexanoyl-[acyl-carrier protein] + H+ + NADPH ⇌ (R)-3-Hydroxyhexanoyl-[acyl-carrier protein] + NADP+ in the cytosol. 3-oxoacyl-[acyl-carrier-protein] reductase (n-C6:0) (EC 2.3.1.86), encoded by fabG [WP_004610607_1].
- (R)-3-Hydroxyhexanoyl-[acyl-carrier protein] → H2O + Trans-Hex-2-enoyl-[acyl-carrier protein] in the cytosol. 3-hydroxyacyl-[acyl-carrier-protein] dehydratase (n-C6:0) (EC 4.2.1.59), encoded by fabZ [WP_004610605_1].
- H+ + NADH + Trans-Hex-2-enoyl-[acyl-carrier protein] → Hexanoyl-ACP (n-C6:0ACP) + NAD+ in the cytosol. Enoyl-[acyl-carrier-protein] reductase (NADH) (n-C6:0) (EC 2.3.1.-), encoded by NQ543_RS01285 [WP_004610610_1].
- H+ + Hexanoyl-ACP (n-C6:0ACP) + Malonyl-[acyl-carrier protein] → 3-Oxooctanoyl-[acyl-carrier protein] + Acyl carrier protein + CO2 in the cytosol. 3-oxoacyl-[acyl-carrier-protein] synthase (n-C8:0) (EC 2.3.1.86), encoded by NQ543_RS01280 [WP_004610611_1] or fabF [WP_039904721_1].
- 3-Oxooctanoyl-[acyl-carrier protein] + H+ + NADPH ⇌ (R)-3-Hydroxyoctanoyl-[acyl-carrier protein] + NADP+ in the cytosol. 3-oxoacyl-[acyl-carrier-protein] reductase (n-C8:0) (EC 2.3.1.86), encoded by fabG [WP_004610607_1].
- (R)-3-Hydroxyoctanoyl-[acyl-carrier protein] → H2O + Trans-Oct-2-enoyl-[acyl-carrier protein] in the cytosol. 3-hydroxyacyl-[acyl-carrier-protein] dehydratase (n-C8:0) (EC 4.2.1.59), encoded by fabZ [WP_004610605_1].
- H+ + NADH + Trans-Oct-2-enoyl-[acyl-carrier protein] → NAD+ + Octanoyl-ACP (n-C8:0ACP) in the cytosol. Enoyl-[acyl-carrier-protein] reductase (NADH) (n-C8:0) (EC 2.3.1.-), encoded by NQ543_RS01285 [WP_004610610_1].
- H+ + Malonyl-[acyl-carrier protein] + Octanoyl-ACP (n-C8:0ACP) → 3-Oxodecanoyl-[acyl-carrier protein] + Acyl carrier protein + CO2 in the cytosol. 3-oxoacyl-[acyl-carrier-protein] synthase (n-C10:0) (EC 2.3.1.86), encoded by NQ543_RS01280 [WP_004610611_1] or fabF [WP_039904721_1].
- 3-Oxodecanoyl-[acyl-carrier protein] + H+ + NADPH ⇌ (R)-3-Hydroxydecanoyl-[acyl-carrier protein] + NADP+ in the cytosol. 3-oxoacyl-[acyl-carrier-protein] reductase (n-C10:0) (EC 2.3.1.86), encoded by fabG [WP_004610607_1].
- (R)-3-Hydroxydecanoyl-[acyl-carrier protein] → H2O + Trans-Dec-2-enoyl-[acyl-carrier protein] in the cytosol. 3-hydroxyacyl-[acyl-carrier-protein] dehydratase (n-C10:0) (EC 4.2.1.59), encoded by fabZ [WP_004610605_1].
- H+ + NADH + Trans-Dec-2-enoyl-[acyl-carrier protein] → Decanoyl-ACP (n-C10:0ACP) + NAD+ in the cytosol. Enoyl-[acyl-carrier-protein] reductase (NADH) (n-C10:0) (EC 2.3.1.-), encoded by NQ543_RS01285 [WP_004610610_1].
- Decanoyl-ACP (n-C10:0ACP) + H+ + Malonyl-[acyl-carrier protein] → 3-Oxododecanoyl-[acyl-carrier protein] + Acyl carrier protein + CO2 in the cytosol. 3-oxoacyl-[acyl-carrier-protein] synthase (n-C12:0) (EC 2.3.1.86), encoded by NQ543_RS01280 [WP_004610611_1] or fabF [WP_039904721_1].
- 3-Oxododecanoyl-[acyl-carrier protein] + H+ + NADPH ⇌ (R)-3-Hydroxydodecanoyl-[acyl-carrier protein] + NADP+ in the cytosol. 3-oxoacyl-[acyl-carrier-protein] reductase (n-C12:0) (EC 2.3.1.86), encoded by fabG [WP_004610607_1].
- (R)-3-Hydroxydodecanoyl-[acyl-carrier protein] → H2O + Trans-Dodec-2-enoyl-[acyl-carrier protein] in the cytosol. 3-hydroxyacyl-[acyl-carrier-protein] dehydratase (n-C12:0) (EC 4.2.1.59), encoded by fabZ [WP_004610605_1].
- H+ + NADH + Trans-Dodec-2-enoyl-[acyl-carrier protein] → Dodecanoyl-ACP (n-C12:0ACP) + NAD+ in the cytosol. Enoyl-[acyl-carrier-protein] reductase (NADH) (n-C12:0) (EC 2.3.1.-), encoded by NQ543_RS01285 [WP_004610610_1].
- Dodecanoyl-ACP (n-C12:0ACP) + H+ + Malonyl-[acyl-carrier protein] → 3-Oxotetradecanoyl-[acyl-carrier protein] + Acyl carrier protein + CO2 in the cytosol. 3-oxoacyl-[acyl-carrier-protein] synthase (n-C14:0) (EC 2.3.1.86), encoded by NQ543_RS01280 [WP_004610611_1] or fabF [WP_039904721_1].
- 3-Oxotetradecanoyl-[acyl-carrier protein] + H+ + NADPH ⇌ (R)-3-Hydroxytetradecanoyl-[acyl-carrier protein] + NADP+ in the cytosol. 3-oxoacyl-[acyl-carrier-protein] reductase (n-C14:0) (EC 2.3.1.86), encoded by fabG [WP_004610607_1].
- (R)-3-Hydroxytetradecanoyl-[acyl-carrier protein] → H2O + Trans-Tetradec-2-enoyl-[acyl-carrier protein] in the cytosol. 3-hydroxyacyl-[acyl-carrier-protein] dehydratase (n-C14:0) (EC 4.2.1.59), encoded by fabZ [WP_004610605_1].
- H+ + NADH + Trans-Tetradec-2-enoyl-[acyl-carrier protein] → Myristoyl-ACP (n-C14:0ACP) + NAD+ in the cytosol. Enoyl-[acyl-carrier-protein] reductase (NADH) (n-C14:0) (EC 2.3.1.-), encoded by NQ543_RS01285 [WP_004610610_1].
- H+ + Malonyl-[acyl-carrier protein] + Myristoyl-ACP (n-C14:0ACP) → 3-Oxohexadecanoyl-[acyl-carrier protein] + Acyl carrier protein + CO2 in the cytosol. 3-oxoacyl-[acyl-carrier-protein] synthase (n-C16:0) (EC 2.3.1.86), encoded by NQ543_RS01280 [WP_004610611_1] or fabF [WP_039904721_1].
- 3-Oxohexadecanoyl-[acyl-carrier protein] + H+ + NADPH ⇌ R-3-hydroxypalmitoyl-[acyl-carrier protein] + NADP+ in the cytosol. 3-oxoacyl-[acyl-carrier-protein] reductase (n-C16:0) (EC 2.3.1.86), encoded by fabG [WP_004610607_1].
- R-3-hydroxypalmitoyl-[acyl-carrier protein] → H2O + Trans-Hexadec-2-enoyl-[acyl-carrier protein] in the cytosol. 3-hydroxyacyl-[acyl-carrier-protein] dehydratase (n-C16:0) (EC 4.2.1.59), encoded by fabZ [WP_004610605_1].
- H+ + NADH + Trans-Hexadec-2-enoyl-[acyl-carrier protein] → NAD+ + Palmitoyl-ACP (n-C16:0ACP) in the cytosol. Enoyl-[acyl-carrier-protein] reductase (NADH) (n-C16:0) (EC 1.3.1.9), encoded by NQ543_RS01285 [WP_004610610_1].
- H+ + Malonyl-[acyl-carrier protein] + Palmitoyl-ACP (n-C16:0ACP) → 3-Oxooctadecanoyl-[acyl-carrier protein] + Acyl carrier protein + CO2 in the cytosol. 3-oxoacyl-[acyl-carrier-protein] synthase (n-C18:0) (EC 2.3.1.41), encoded by NQ543_RS01280 [WP_004610611_1] or fabF [WP_039904721_1].
- 3-Oxooctadecanoyl-[acyl-carrier protein] + H+ + NADPH ⇌ (R)-3-Hydroxyoctadecanoyl-[acyl-carrier protein] + NADP+ in the cytosol. 3-oxoacyl-[acyl-carrier-protein] reductase (n-C18:0) (EC 1.1.1.100), encoded by fabG [WP_004610607_1].
- (R)-3-Hydroxyoctadecanoyl-[acyl-carrier protein] → H2O + Trans-octadec-2-enoyl-[acyl-carrier protein] in the cytosol. 3-hydroxyacyl-[acyl-carrier-protein] dehydratase (n-C18:0) (EC 4.2.1.61), encoded by fabZ [WP_004610605_1].
- H+ + NADH + Trans-octadec-2-enoyl-[acyl-carrier protein] → NAD+ + Octadecanoyl-ACP (n-C18:0ACP) in the cytosol. Enoyl-[acyl-carrier-protein] reductase (NADH) (n-C18:0) (EC 1.3.1.9), encoded by NQ543_RS01285 [WP_004610610_1].
- Acyl carrier protein + ATP + Tetradecanoate (n-C14:0) → AMP + Myristoyl-ACP (n-C14:0ACP) + Diphosphate in the cytosol. Acyl-[acyl-carrier-protein] synthetase (n-C14:0) (EC 6.2.1.20), no gene assigned.
- Acyl carrier protein + ATP + Hexadecanoate (n-C16:0) → AMP + Palmitoyl-ACP (n-C16:0ACP) + Diphosphate in the cytosol. Acyl-[acyl-carrier-protein] synthetase  (n-C16:0) (EC 6.2.1.20), no gene assigned.
- Acyl carrier protein + ATP + Hexadecenoate (n-C16:1) → AMP + Cis-hexadec-9-enoyl-[acyl-carrier protein] (n-C16:1) + Diphosphate in the cytosol. Acyl-[acyl-carrier-protein] synthetase  (n-C16:1), no gene assigned.
- H+ + Cis-hexadec-9-enoyl-[acyl-carrier protein] (n-C16:1) + Malonyl-[acyl-carrier protein] → 3-oxo-cis-vacc-11-enoyl-[acyl-carrier protein] + Acyl carrier protein + CO2 in the cytosol. 3-oxoacyl-[acyl-carrier-protein] synthase (n-C18:1) (EC 2.3.1.179), encoded by NQ543_RS01280 [WP_004610611_1] or fabF [WP_039904721_1].
- 3-oxo-cis-vacc-11-enoyl-[acyl-carrier protein] + H+ + NADPH → (R)-3-hydroxy-cis-vacc-11-enoyl-[acyl-carrier protein] + NADP+ in the cytosol. 3-oxoacyl-[acyl-carrier-protein] reductase (n-C18:1) (EC 1.1.1.100), encoded by fabG [WP_004610607_1].
- (R)-3-hydroxy-cis-vacc-11-enoyl-[acyl-carrier protein] → H2O + Trans-3-cis-11-vacceoyl-[acyl-carrier protein] in the cytosol. 3-hydroxyacyl-[acyl-carrier-protein] dehydratase (n-C18:1) (EC 4.2.1.61), encoded by fabZ [WP_004610605_1].
- H+ + NADH + Trans-3-cis-11-vacceoyl-[acyl-carrier protein] → NAD+ + Cis-octadec-11-enoyl-[acyl-carrier protein] (n-C18:1) in the cytosol. Enoyl-[acyl-carrier-protein] reductase (NADH) (n-C18:1) (EC 1.3.1.9), encoded by NQ543_RS01285 [WP_004610610_1].
- Acyl carrier protein + ATP + Octadecenoate (n-C18:1) → AMP + Cis-octadec-11-enoyl-[acyl-carrier protein] (n-C18:1) + Diphosphate in the cytosol. Acyl-[acyl-carrier-protein] synthetase  (n-C18:1), no gene assigned.
- Acyl carrier protein + ATP + Octadecanoate (n-C18:0) → AMP + Octadecanoyl-ACP (n-C18:0ACP) + Diphosphate in the cytosol. Acyl-[acyl-carrier-protein] synthetase  (n-C18:0) (EC 6.2.1.20), no gene assigned.
- Acyl carrier protein + ATP + Dodecanoate (n-C12:0) → AMP + Dodecanoyl-ACP (n-C12:0ACP) + Diphosphate in the cytosol. Acyl-[acyl-carrier-protein] synthetase  (n-C12:0) (EC 6.2.1.), no gene assigned.
- Trans-Dec-2-enoyl-[acyl-carrier protein] ⇌ Cis-dec-3-enoyl-[acyl-carrier protein] (n-C10:1) in the cytosol. Trans-2-decenoyl-ACP isomerase, no gene assigned.
- Cis-dec-3-enoyl-[acyl-carrier protein] (n-C10:1) + H+ + Malonyl-[acyl-carrier protein] → 3-oxo-cis-dodec-5-enoyl-[acyl-carrier protein] + Acyl carrier protein + CO2 in the cytosol. 3-oxoacyl-[acyl-carrier-protein] synthase (n-C12:1) (EC 2.3.1.41), encoded by NQ543_RS01280 [WP_004610611_1] or fabF [WP_039904721_1].
- 3-oxo-cis-dodec-5-enoyl-[acyl-carrier protein] + H+ + NADPH → (R)-3-hydroxy-cis-dodec-5-enoyl-[acyl-carrier protein] + NADP+ in the cytosol. 3-oxoacyl-[acyl-carrier-protein] reductase (n-C12:1) (EC 1.1.1.100), encoded by fabG [WP_004610607_1].
- (R)-3-hydroxy-cis-dodec-5-enoyl-[acyl-carrier protein] → H2O + Trans-3-cis-5-dodecenoyl-[acyl-carrier protein] in the cytosol. 3-hydroxyacyl-[acyl-carrier-protein] dehydratase (n-C12:1) (EC 4.2.1.61), encoded by fabZ [WP_004610605_1].
- H+ + NADH + Trans-3-cis-5-dodecenoyl-[acyl-carrier protein] → Cis-dodec-5-enoyl-[acyl-carrier protein] (n-C12:1) + NAD+ in the cytosol. Enoyl-[acyl-carrier-protein] reductase (NADH) (n-C12:1) (EC 1.3.1.9), encoded by NQ543_RS01285 [WP_004610610_1].
- Cis-dodec-5-enoyl-[acyl-carrier protein] (n-C12:1) + H+ + Malonyl-[acyl-carrier protein] → 3-oxo-cis-myristol-7-eoyl-[acyl-carrier protein] + Acyl carrier protein + CO2 in the cytosol. 3-oxoacyl-[acyl-carrier-protein] synthase (n-C14:1) (EC 2.3.1.41), encoded by NQ543_RS01280 [WP_004610611_1] or fabF [WP_039904721_1].
- 3-oxo-cis-myristol-7-eoyl-[acyl-carrier protein] + H+ + NADPH → (R)-3-hydroxy-cis-myristol-7-eoyl-[acyl-carrier protein] + NADP+ in the cytosol. 3-oxoacyl-[acyl-carrier-protein] reductase (n-C14:1) (EC 1.1.1.100), encoded by fabG [WP_004610607_1].
- (R)-3-hydroxy-cis-myristol-7-eoyl-[acyl-carrier protein] → H2O + Trans-3-cis-7-myristoleoyl-[acyl-carrier protein] in the cytosol. 3-hydroxyacyl-[acyl-carrier-protein] dehydratase (n-C14:1) (EC 4.2.1.61), encoded by fabZ [WP_004610605_1].
- H+ + NADH + Trans-3-cis-7-myristoleoyl-[acyl-carrier protein] → NAD+ + Cis-tetradec-7-enoyl-[acyl-carrier protein] (n-C14:1) in the cytosol. Enoyl-[acyl-carrier-protein] reductase (NADH) (n-C14:1) (EC 1.3.1.9), encoded by NQ543_RS01285 [WP_004610610_1].
- H+ + Malonyl-[acyl-carrier protein] + Cis-tetradec-7-enoyl-[acyl-carrier protein] (n-C14:1) → 3-oxo-cis-palm-9-eoyl-[acyl-carrier protein] + Acyl carrier protein + CO2 in the cytosol. 3-oxoacyl-[acyl-carrier-protein] synthase (n-C16:1) (EC 2.3.1.41), encoded by NQ543_RS01280 [WP_004610611_1] or fabF [WP_039904721_1].
- 3-oxo-cis-palm-9-eoyl-[acyl-carrier protein] + H+ + NADPH → (R)-3-hydroxy-cis-palm-9-eoyl-[acyl-carrier protein] + NADP+ in the cytosol. 3-oxoacyl-[acyl-carrier-protein] reductase (n-C16:1) (EC 1.1.1.100), encoded by fabG [WP_004610607_1].
- (R)-3-hydroxy-cis-palm-9-eoyl-[acyl-carrier protein] → H2O + Trans-3-cis-9-palmitoleoyl-[acyl-carrier protein] in the cytosol. 3-hydroxyacyl-[acyl-carrier-protein] dehydratase (n-C16:1) (EC 4.2.1.61), encoded by fabZ [WP_004610605_1].
- H+ + NADH + Trans-3-cis-9-palmitoleoyl-[acyl-carrier protein] → Cis-hexadec-9-enoyl-[acyl-carrier protein] (n-C16:1) + NAD+ in the cytosol. Enoyl-[acyl-carrier-protein] reductase (NADH) (n-C16:1) (EC 1.3.1.9), encoded by NQ543_RS01285 [WP_004610610_1].
- 2 D-Alanine + ATP ⇌ ADP + D-Alanyl-D-alanine + H+ + Phosphate in the cytosol. D-alanine-D-alanine ligase (reversible) (EC 6.3.2.4), encoded by NQ543_RS09305 [WP_004609638_1] or NQ543_RS11640 [WP_004610954_1].
- D-Alanyl-D-alanine + ATP + UDP-N-acetylmuramoyl-L-alanyl-D-gamma-glutamyl-meso-2,6-diaminopimelate → ADP + H+ + Phosphate + UDP-N-acetylmuramoyl-L-alanyl-D-glutamyl-meso-2,6-diaminopimeloyl-D-alanyl-D-alanine in the cytosol. UDP-N-acetylmuramoyl-L-alanyl-D-glutamyl-meso-2,6-diaminopimeloyl-D-alanyl-D-alanine synthetase (EC 6.3.2.10), encoded by NQ543_RS11645 [WP_004610953_1].
- Undecaprenyl phosphate + UDP-N-acetylmuramoyl-L-alanyl-D-glutamyl-meso-2,6-diaminopimeloyl-D-alanyl-D-alanine → Undecaprenyl-diphospho-N-acetylmuramoyl-L-alanyl-D-glutamyl-meso-2,6-diaminopimeloyl-D-alanyl-D-alanine + UMP in the cytosol. Phospho-N-acetylmuramoyl-pentapeptide-transferase (meso-2,6-diaminopimelate) (EC 2.7.8.13), encoded by mraY [WP_004610399_1].
- UDP-N-acetyl-D-glucosamine + Undecaprenyl-diphospho-N-acetylmuramoyl-L-alanyl-D-glutamyl-meso-2,6-diaminopimeloyl-D-alanyl-D-alanine → H+ + Undecaprenyl-diphospho-N-acetylmuramoyl-(N-acetylglucosamine)-L-ala-D-glu-meso-2,6-diaminopimeloyl-D-ala-D-ala + UDP in the cytosol. UDP-N-acetylglucosamine-N-acetylmuramyl-(pentapeptide)pyrophosphoryl-undecaprenol N-acetylglucosamine transferase (EC 2.4.1.227), encoded by murG [WP_039904559_1].
- ATP [cytosol] + CoA [cytosol] + H+ [periplasm] + Tetradecenoate (n-C14:1) [periplasm] → AMP [cytosol] + H+ [cytosol] + Diphosphate [cytosol] + Tetradecenoyl-CoA (n-C14:1CoA) [cytosol]. Fatty-acid-CoA ligase (tetradecenoate transport via vectoral Co-A coupling), no gene assigned.
- H2O + Tetradecenoyl-CoA (n-C14:1CoA) → CoA + H+ + Tetradecenoate (n-C14:1) in the cytosol. Fatty-acid-CoA thioesterase (tetradecenoate), no gene assigned.
- ATP [cytosol] + CoA [cytosol] + H+ [periplasm] + Hexadecenoate (n-C16:1) [periplasm] → AMP [cytosol] + H+ [cytosol] + Hexadecenoyl-CoA (n-C16:1CoA) [cytosol] + Diphosphate [cytosol]. Fatty-acid-CoA ligase (hexadecenoate transport via vectoral Co-A coupling), no gene assigned.
- H2O + Hexadecenoyl-CoA (n-C16:1CoA) → CoA + H+ + Hexadecenoate (n-C16:1) in the cytosol. Fatty-acid-CoA thioesterase (hexadecenoate), no gene assigned.
- Acetyl-CoA + D-Glucosamine 1-phosphate → N-Acetyl-D-glucosamine 1-phosphate + CoA + H+ in the cytosol. Glucosamine-1-phosphate N-acetyltransferase (EC 2.3.1.157), encoded by glmU [WP_039904768_1].
- N-Acetyl-D-glucosamine 1-phosphate + H+ + UTP → Diphosphate + UDP-N-acetyl-D-glucosamine in the cytosol. UDP-N-acetylglucosamine diphosphorylase (EC 2.7.7.23), encoded by glmU [WP_039904768_1].
- Phosphoenolpyruvate + UDP-N-acetyl-D-glucosamine → Phosphate + UDP-N-acetyl-3-O-(1-carboxyvinyl)-D-glucosamine in the cytosol. UDP-N-acetylglucosamine 1-carboxyvinyltransferase (EC 2.5.1.7), encoded by NQ543_RS00905 [WP_004610686_1].
- H+ + NADPH + UDP-N-acetyl-3-O-(1-carboxyvinyl)-D-glucosamine → NADP+ + UDP-N-acetylmuramate in the cytosol. UDP-N-acetylenolpyruvoylglucosamine reductase (EC 1.3.1.98), encoded by murB [WP_004610442_1].
- L-Alanine + ATP + UDP-N-acetylmuramate → ADP + H+ + Phosphate + UDP-N-acetylmuramoyl-L-alanine in the cytosol. UDP-N-acetylmuramoyl-L-alanine synthetase (EC 6.3.2.8), encoded by NQ543_RS07860 [WP_004608722_1].
- ATP + D-Glutamate + UDP-N-acetylmuramoyl-L-alanine → ADP + H+ + Phosphate + UDP-N-acetylmuramoyl-L-alanyl-D-glutamate in the cytosol. UDP-N-acetylmuramoyl-L-alanyl-D-glutamate synthetase (EC 6.3.2.9), encoded by murD [WP_004610398_1].
- Meso-2,6-Diaminoheptanedioate + ATP + UDP-N-acetylmuramoyl-L-alanyl-D-glutamate → ADP + H+ + Phosphate + UDP-N-acetylmuramoyl-L-alanyl-D-gamma-glutamyl-meso-2,6-diaminopimelate in the cytosol. UDP-N-acetylmuramoyl-L-alanyl-D-glutamyl-meso-2,6-diaminopimelate synthetase (EC 6.3.2.13), encoded by NQ543_RS07675 [WP_004608685_1] or NQ543_RS01825 [WP_004609022_1].
- CTP + D-Glucose 1-phosphate + H+ ⇌ Diphosphate + CDP-glucose in the cytosol. Alpha-D-glucose cytidylyltransferase (EC 2.7.7.33), no gene assigned.
- CDP-glucose → H2O + CDP-4-dehydro-6-deoxy-D-glucose in the cytosol. CDP glucose 4 6 dehydratase (EC 4.2.1.45), no gene assigned.
- H+ + NADH + CDP-4-dehydro-6-deoxy-D-glucose → H2O + NAD+ + CDP-4-dehydro-3-6-dideoxy-D-glucose in the cytosol. CDP 4 dehydro 6 deoxyglucose reductase, no gene assigned.
- H+ + NADH + CDP-4-dehydro-3-6-dideoxy-D-glucose → NAD+ + CDP-abequose in the cytosol. CDP abequose synthase, no gene assigned.
- CDP-abequose + Undecaprenyl diphosphate galactose-rhamnose-mannose → CDP + H+ + Undecaprenyl diphosphate galactose-rhamnose-mannose-abequose in the cytosol. Abequosyl transferase, no gene assigned.
- Acetyl-CoA + Undecaprenyl diphosphate galactose-rhamnose-mannose-abequose → CoA + Undecaprenyl diphosphate galactose-rhamnose-mannose-abequose-acetyl in the cytosol. O-antigen Acetyl-Transferase, no gene assigned.
- DTTP + D-Glucose 1-phosphate + H+ → DTDPglucose + Diphosphate in the cytosol. Glucose-1-phosphate thymidylyltransferase (EC 2.7.7.24), encoded by NQ543_RS00265 [WP_004610813_1] or rfbA [WP_004610834_1].
- DTDPglucose → DTDP-4-dehydro-6-deoxy-D-glucose + H2O in the cytosol. DTDPglucose 4,6-dehydratase (EC 4.2.1.46), encoded by NQ543_RS03430 [WP_004610304_1] or rfbB [WP_004610832_1].
- DTDP-4-dehydro-6-deoxy-D-glucose → DTDP-4-dehydro-6-deoxy-L-mannose in the cytosol. DTDP-4-dehydrorhamnose 3,5-epimerase (EC 5.1.3.13), encoded by rfbC [WP_004610833_1].
- DTDP-4-dehydro-6-deoxy-L-mannose + H+ + NADPH → DTDP-L-rhamnose + NADP+ in the cytosol. DTDP-4-dehydrorhamnose reductase (EC 1.1.1.133), encoded by rfbD [WP_004610811_1].
- DTDP-L-rhamnose + Undecaprenyl diphosphate galactose → DTDP + H+ + Undecaprenyl diphosphate galactose-rhamnose in the cytosol. Rhamnosyl transferase, no gene assigned.
- GDP-D-mannose + Undecaprenyl diphosphate galactose-rhamnose → GDP + H+ + Undecaprenyl diphosphate galactose-rhamnose-mannose in the cytosol. Mannosyl transferase, no gene assigned.
- D-Glucose 1-phosphate + H+ + UTP → Diphosphate + UDPglucose in the cytosol. UTP-glucose-1-phosphate uridylyltransferase (irreversible) (EC 2.7.7.9), encoded by galU [WP_004608869_1].
- H2O + 2 NAD+ + UDPglucose → 3 H+ + 2 NADH + UDP-D-glucuronate in the cytosol. UDPglucose 6-dehydrogenase (EC 1.1.1.22), encoded by NQ543_RS06855 [WP_039903781_1].
- D-Fructose 6-phosphate + L-Glutamine → D-Glucosamine 6-phosphate + L-Glutamate in the cytosol. Glutamine-fructose-6-phosphate transaminase (EC 2.6.1.16), encoded by glmS [WP_004609044_1].
- D-Glucosamine 1-phosphate ⇌ D-Glucosamine 6-phosphate in the cytosol. Phosphoglucosamine mutase (EC 5.4.2.10), encoded by glmM [WP_004610111_1].
- D-Glutamate ⇌ L-Glutamate in the cytosol. Glutamate racemase (EC 5.1.1.3), encoded by murI [WP_004608661_1].
- GDP + H+ + D-Mannose 1-phosphate → GDP-D-mannose + Phosphate in the cytosol. Mannose-1-phosphate guanylyltransferase (GDP) (EC 2.7.7.22), encoded by NQ543_RS05100 [WP_083784284_1].
- H2O + Two linked disacharide pentapeptide and tripeptide murein units (uncrosslinked, middle of chain) → D-Alanine + Two linked disacharide tetrapeptide and tripeptide murein units (uncrosslinked, middle of chain) in the extracellular space. Murein D,D-carboxypeptidase (murein5p3p) (periplasm) (EC 3.4.16.4), encoded by NQ543_RS04200 [WP_004610458_1] or WP_039904655.1.
- 2 Undecaprenyl-diphospho-N-acetylmuramoyl-(N-acetylglucosamine)-L-ala-D-glu-meso-2,6-diaminopimeloyl-D-ala-D-ala → 2 H+ + Two linked disacharide pentapeptide murein units (uncrosslinked, middle of chain) + 2 Undecaprenyl diphosphate in the extracellular space. Murein polymerizing transglycosylase, encoded by NQ543_RS02680 [WP_004609908_1].
- Two linked disacharide pentapeptide murein units (uncrosslinked, middle of chain) → D-Alanine + Two disacharide linked murein units, pentapeptide crosslinked tetrapeptide (A2pm->D-ala) (middle of chain) in the extracellular space. Murein crosslinking transpeptidase 1A:(A2pm->D-ala) (periplasm), encoded by NQ543_RS02680 [WP_004609908_1].
- H2O + Two disacharide linked murein units, pentapeptide crosslinked tetrapeptide (A2pm->D-ala) (middle of chain) → D-Alanine + Two disacharide linked murein units, tetrapeptide corsslinked tetrapeptide (A2pm->D-ala) (middle of chain) in the extracellular space. Murein D,D-carboxypeptidase (murein5px4p) (periplasm) (EC 3.4.16.4), encoded by NQ543_RS04200 [WP_004610458_1] or WP_039904655.1.
- Two linked disacharide pentapeptide murein units (uncrosslinked, middle of chain) → D-Alanyl-D-alanine + Two disacharide linked murein units, pentapeptide corsslinked tripeptide (A2pm->A2pm) (middle of chain) in the extracellular space. Murein crosslinking transpeptidase 1B:(A2pm->A2pm) (periplasm), encoded by NQ543_RS02680 [WP_004609908_1].
- H2O + Two linked disacharide pentapeptide murein units (uncrosslinked, middle of chain) → D-Alanine + Two linked disacharide pentapeptide and tetrapeptide murein units (uncrosslinked, middle of chain) in the extracellular space. Murein D,D-carboxypeptidase (murein5p5p) (periplasm) (EC 3.4.16.4), encoded by NQ543_RS04200 [WP_004610458_1] or WP_039904655.1.
- H2O + Two linked disacharide pentapeptide and tetrapeptide murein units (uncrosslinked, middle of chain) → D-Alanine + Two linked disacharide tetrapeptide murein units (uncrosslinked, middle of chain) in the extracellular space. Murein D,D-carboxypeptidase (murein5p4p) (periplasm) (EC 3.4.16.4), encoded by NQ543_RS04200 [WP_004610458_1] or WP_039904655.1.
- Two linked disacharide pentapeptide murein units (uncrosslinked, middle of chain) + Undecaprenyl-diphospho-N-acetylmuramoyl-(N-acetylglucosamine)-L-ala-D-glu-meso-2,6-diaminopimeloyl-D-ala-D-ala → H+ + Three linked disacharide pentapeptide murein units (uncrosslinked, middle of chain) + Undecaprenyl diphosphate in the extracellular space. Murein polymerizing transglycosylase 2 (three linked units), encoded by NQ543_RS02680 [WP_004609908_1].
- Three linked disacharide pentapeptide murein units (uncrosslinked, middle of chain) → 2 D-Alanine + Three disacharide linked murein units (pentapeptide crosslinked tetrapeptide (A2pm->D-ala) tetrapeptide corsslinked tetrapeptide (A2pm->D-ala)) (middle of chain) in the extracellular space. Murein crosslinking transpeptidase 1A:(A2pm->D-ala) (periplasm), encoded by NQ543_RS02680 [WP_004609908_1].
- H2O + Three disacharide linked murein units (pentapeptide crosslinked tetrapeptide (A2pm->D-ala) tetrapeptide corsslinked tetrapeptide (A2pm->D-ala)) (middle of chain) → D-Alanine + Three disacharide linked murein units (tetrapeptide crosslinked tetrapeptide (A2pm->D-ala) & tetrapeptide corsslinked tetrapeptide (A2pm->D-ala)) (middle of chain) in the extracellular space. Murein D,D-carboxypeptidase (murein5px4px4p) (periplasm) (EC 3.4.16.4), encoded by NQ543_RS04200 [WP_004610458_1] or WP_039904655.1.
- H2O + Undecaprenyl diphosphate → H+ + Phosphate + Undecaprenyl phosphate in the extracellular space. Undecaprenyl-diphosphatase (periplasm), encoded by NQ543_RS04500 [WP_004610518_1].
- H2O + Undecaprenyl diphosphate → H+ + Phosphate + Undecaprenyl phosphate in the cytosol. Undecaprenyl-diphosphatase, encoded by NQ543_RS04500 [WP_004610518_1].
- 2 H+ + Undecaprenyl phosphate + UDPgalactose → UMP + Undecaprenyl diphosphate galactose in the cytosol. Undecaprenol-phosphate galactosephosphotransferase, no gene assigned.

Genes: fabZ, fabG, NQ543_RS01280, fabF, NQ543_RS09305, NQ543_RS11640, NQ543_RS01285, glmU, NQ543_RS00265, rfbA, galU, glmS, murI, NQ543_RS05100, NQ543_RS02680, NQ543_RS04200, WP_039904655.1, mraY, glmM, rfbC, rfbD, NQ543_RS03430, rfbB, NQ543_RS07675, NQ543_RS01825, NQ543_RS00905, murG, murD, NQ543_RS07860, murB, NQ543_RS04500, NQ543_RS06855, NQ543_RS11645

Subsystem: Cell Envelope Biosynthesis